One subsystem of AGORA2 Aeromonas dhakensis SSU, a genome-scale metabolic model of Aeromonas dhakensis SSU, version 2.01: 4 reactions and 5 genes.

1. (3S)-3-Hydroxyacyl-CoA:NAD+ oxidoreductase
   (Hydroxymethylphenyl)succinyl-CoA + NAD+ <-> Benzoylsuccinyl-CoA + H+ + NADH  (cytosol)
   Genes: HMPREF1171_RS18340 or HMPREF1171_RS06880

2. 3-Methylbenzaldehyde: NADP+ Oxidoreductase
   3-Methylbenzaldehyde + H2O + NADP+ <-> 2 H+ + m-toluate + NADPH  (cytosol)
   Genes: WP_005309337.1

3. benzaldehyde:NADP+ oxidoreductase
   Benzaldehyde + H2O + NADP+ <-> benzoate + 2 H+ + NADPH  (cytosol)
   Genes: WP_005309337.1

4. 4-Carboxymethyl-4-methylbut-2-en-1,4-olide methylmutase
   4-Methylmuconolactone <-> 3-Methylmuconolactone  (cytosol)
   Genes: WP_005307779.1 or WP_005306988.1

Subsystem: Toluene degradation